A KEGG organism pathway
Organism: Mesorhizobium sp. AaZ16 (Prokaryotes > Bacteria > Alphaproteobacteria > Mesorhizobium) (part 2 of 2)
The steps and any description are KEGG's general ones. This genome's genes are matched to them by orthology.

Further reactions:
  Uroporphyrinogen III <=> Precorrin 2. 2 S-Adenosyl-L-methionine + Uroporphyrinogen III <=> 2 S-Adenosyl-L-homocysteine + Precorrin 2 (R03194, EC 2.1.1.107). Catalysed by uroporphyrin-III C-methyltransferase / precorrin-2 dehydrogenase / sirohydrochlorin ferrochelatase: ACG873_22870, cysG (ACG873_27345); uroporphyrin-III C-methyltransferase: cobA (ACG873_15100).
  Precorrin 2 <=> Sirohydrochlorin. Precorrin 2 + NAD+ <=> Sirohydrochlorin + NADH + H+ (R03947, EC 1.3.1.76). Catalysed by uroporphyrin-III C-methyltransferase / precorrin-2 dehydrogenase / sirohydrochlorin ferrochelatase: ACG873_22870, cysG.
  Isocitrate <=> Glyoxylate. Isocitrate <=> Succinate + Glyoxylate (R00479, EC 4.1.3.1). Catalysed by isocitrate/methylisocitrate lyase: aceA (ACG873_30610).
  3-Phospho-D-glycerate <=> 3-Phosphonooxypyruvate. 3-Phospho-D-glycerate + NAD+ <=> 3-Phosphonooxypyruvate + NADH + H+ (R01513, EC 1.1.1.95). Catalysed by D-3-phosphoglycerate dehydrogenase / 2-oxoglutarate reductase: ACG873_13130, serA (ACG873_22285), ACG873_26420.
  D-Fructose 6-phosphate <=> D-Fructose 1,6-bisphosphate. Diphosphate + D-Fructose 6-phosphate <=> Orthophosphate + D-Fructose 1,6-bisphosphate (R00764, EC 2.7.1.90). Catalysed by ATP-dependent phosphofructokinase / diphosphate-dependent phosphofructokinase: ACG873_20020.
  D-Ribose 5-phosphate <=> 5-Phospho-alpha-D-ribose 1-diphosphate. ATP + D-Ribose 5-phosphate <=> AMP + 5-Phospho-alpha-D-ribose 1-diphosphate (R01049, EC 2.7.6.1). Catalysed by ribose-phosphate pyrophosphokinase: ACG873_18285.
  D-Lysine <=> 6-Amino-2-oxohexanoate. D-Lysine + 2-Oxo acid <=> 6-Amino-2-oxohexanoate + D-Amino acid (R02851, EC 2.6.1.21). Catalysed by D-alanine transaminase: ACG873_10850.
  L-Serine <=> O-Acetyl-L-serine. L-Serine + Acetyl-CoA <=> O-Acetyl-L-serine + CoA (R00586, EC 2.3.1.30). Catalysed by serine O-acetyltransferase: cysE (ACG873_11805).
  Hydrogen sulfide + O-Acetyl-L-serine <=> Acetate + L-Cysteine. O-Acetyl-L-serine + Hydrogen sulfide <=> L-Cysteine + Acetate (R00897, EC 2.5.1.47). Catalysed by cysteine synthase: ACG873_09075, cysK (ACG873_27640).
  L-Serine <=> 5,10-Methylenetetrahydromethanopterin. L-Serine + 5,6,7,8-Tetrahydromethanopterin <=> 5,10-Methylenetetrahydromethanopterin + Glycine + H2O (R09099, EC 2.1.2.1). Catalysed by glycine hydroxymethyltransferase: glyA.
  5,10-Methylenetetrahydromethanopterin <=> 5,10-Methenyltetrahydromethanopterin. 5,10-Methylenetetrahydromethanopterin + NADP+ <=> 5,10-Methenyltetrahydromethanopterin + NADPH (R08059, EC 1.5.1.-). Catalysed by methylene-tetrahydromethanopterin dehydrogenase: ACG873_04750.
  alpha-D-Glucose 6-phosphate <=> beta-D-Fructose 6-phosphate (R02740, EC 5.3.1.9). Catalysed by glucose-6-phosphate isomerase: pgi.
  Homogentisate <=> 4-Maleylacetoacetate. Homogentisate + Oxygen <=> 4-Maleylacetoacetate (R02519, EC 1.13.11.5). Catalysed by homogentisate 1,2-dioxygenase: hmgA (ACG873_23640).
  4-Maleylacetoacetate <=> 4-Fumarylacetoacetate (R03181, EC 5.2.1.2). Catalysed by maleylacetoacetate isomerase: maiA (ACG873_13810).
  3-Fumarylpyruvate <=> Fumarate + Pyruvate. 3-Fumarylpyruvate + H2O <=> Fumarate + Pyruvate (R01085, EC 3.7.1.20). Catalysed by fumarylpyruvate hydrolase: ACG873_27065.
  3,4-Dihydroxybenzoate <=> 3-Carboxy-cis,cis-muconate. 3,4-Dihydroxybenzoate + Oxygen <=> 3-Carboxy-cis,cis-muconate (R01631, EC 1.13.11.3). Catalysed by protocatechuate 3,4-dioxygenase, alpha subunit: pcaG (ACG873_28440).
  Formate <=> CO2. Formate + NAD+ <=> H+ + CO2 + NADH (R00519, EC 1.17.1.9). Catalysed by formate dehydrogenase: ACG873_00445; formate dehydrogenase major subunit: fdhF (ACG873_29275); formate dehydrogenase iron-sulfur subunit: fdxH (ACG873_20105), ACG873_29280; formate dehydrogenase subunit delta: ACG873_29265; formate dehydrogenase subunit gamma: ACG873_20110, ACG873_29285.
  4-Hydroxybenzoate <=> 3,4-Dihydroxybenzoate. 4-Hydroxybenzoate + Oxygen + NADPH + H+ <=> 3,4-Dihydroxybenzoate + NADP+ + H2O (R01298, EC 1.14.13.2). Catalysed by p-hydroxybenzoate 3-monooxygenase: pobA (ACG873_28430).
  4-Hydroxybenzoate <=> 4-Hydroxybenzoyl-CoA. 4-Hydroxybenzoyl-CoA + H2O <=> 4-Hydroxybenzoate + CoA (R01301, EC 3.1.2.23). Catalysed by 4-hydroxybenzoyl-CoA thioesterase: ACG873_07955.
  2,3-Dihydroxytoluene <=> 2-Hydroxy-6-keto-2,4-heptadienoate. 2,3-Dihydroxytoluene + Oxygen <=> 2-Hydroxy-6-keto-2,4-heptadienoate (R04089, EC 1.13.11.2). Catalysed by catechol 2,3-dioxygenase: ACG873_11735.
  Formylmethanofuran <=> Formate. Formylmethanofuran + H2O <=> Formate + Methanofuran (R08060, EC 1.2.7.12). Catalysed by formylmethanofuran dehydrogenase subunit A: ACG873_04785; formylmethanofuran dehydrogenase subunit B: ACG873_04780; formylmethanofuran dehydrogenase subunit C: ACG873_04795.
  6-Hydroxynicotinate <=> 6-Oxo-1,4,5,6-tetrahydronicotinate. 6-Hydroxynicotinate + Reduced ferredoxin <=> 6-Oxo-1,4,5,6-tetrahydronicotinate + Oxidized ferredoxin (R03164, EC 1.3.7.1). Catalysed by 6-hydroxynicotinate reductase: ACG873_25025.
  S-(Hydroxymethyl)glutathione <=> S-Formylglutathione. S-(Hydroxymethyl)glutathione + NAD+ <=> S-Formylglutathione + NADH + H+ (R06983, EC 1.1.1.284). Catalysed by S-(hydroxymethyl)glutathione dehydrogenase / alcohol dehydrogenase: ACG873_11560.
  S-Formylglutathione <=> Formate. S-Formylglutathione + H2O <=> Formate + Glutathione (R00527, EC 3.1.2.12). Catalysed by S-formylglutathione hydrolase: fghA (ACG873_09625).
  Formaldehyde <=> 5,10-Methylenetetrahydromethanopterin. 5,6,7,8-Tetrahydromethanopterin + Formaldehyde <=> 5,10-Methylenetetrahydromethanopterin + H2O (R08058, EC 4.2.1.147). Catalysed by 5,6,7,8-tetrahydromethanopterin hydro-lyase: fae (ACG873_04725).
  N-Methyl-L-glutamate <=> Formaldehyde. N-Methyl-L-glutamate + Acceptor + H2O <=> L-Glutamate + Formaldehyde + Reduced acceptor (R00609, EC 1.5.99.5). Catalysed by methylglutamate dehydrogenase subunit A: ACG873_13750, ACG873_14520; methylglutamate dehydrogenase subunit B: ACG873_13755, ACG873_14525; methylglutamate dehydrogenase subunit C: ACG873_13760, ACG873_14530; methylglutamate dehydrogenase subunit D: ACG873_13765, soxG (ACG873_14535).
  D-Gluconic acid <=> 6-Phospho-D-gluconate. ATP + D-Gluconic acid <=> ADP + 6-Phospho-D-gluconate (R01737, EC 2.7.1.12). Catalysed by gluconokinase: ACG873_09415.
  2-Dehydro-3-deoxy-D-gluconate <=> (4S)-4,6-Dihydroxy-2,5-dioxohexanoate. 2-Dehydro-3-deoxy-D-gluconate + NAD+ <=> (4S)-4,6-Dihydroxy-2,5-dioxohexanoate + NADH + H+ (R01542, EC 1.1.1.127). Catalysed by 2-dehydro-3-deoxy-D-gluconate 5-dehydrogenase: kduD (ACG873_09195).
  L-Aspartate 4-semialdehyde <=> (2S,4S)-4-Hydroxy-2,3,4,5-tetrahydrodipicolinate. L-Aspartate 4-semialdehyde + Pyruvate <=> (2S,4S)-4-Hydroxy-2,3,4,5-tetrahydrodipicolinate + H2O (R10147, EC 4.3.3.7). Catalysed by 4-hydroxy-tetrahydrodipicolinate synthase: ACG873_04430, dapA (ACG873_06455), ACG873_21085, ACG873_25485, ACG873_25525, ACG873_25815, ACG873_32000, ACG873_32275, ACG873_32345.
  5-Hydroxyectoine <=> (2S,3S)-2-Acetamido-3-hydroxy-4-aminobutyrate. 5-Hydroxyectoine + H2O <=> (2S,3S)-2-Acetamido-3-hydroxy-4-aminobutyrate (R13638, EC 3.5.4.44). Catalysed by ectoine hydrolase: ACG873_13735, doeA.
  (2S,3S)-2-Acetamido-3-hydroxy-4-aminobutyrate <=> 4-Amino-L-allothreonine. (2S,3S)-2-Acetamido-3-hydroxy-4-aminobutyrate + H2O <=> 4-Amino-L-allothreonine + Acetate (R13639, EC 3.5.1.125). Catalysed by N2-acetyl-L-2,4-diaminobutanoate deacetylase: doeB.
  3-Hydroxypimeloyl-CoA <=> 3-Oxopimeloyl-CoA. 3-Hydroxypimeloyl-CoA + NAD+ <=> 3-Oxopimeloyl-CoA + NADH + H+ (R05305, EC 1.1.1.35). Catalysed by 3-hydroxyacyl-CoA dehydrogenase / enoyl-CoA hydratase / 3-hydroxybutyryl-CoA epimerase: ACG873_16870, ACG873_29530; 3-hydroxyacyl-CoA dehydrogenase: ACG873_07730.
  Xanthine <=> Urate. Xanthine + NAD+ + H2O <=> Urate + NADH + H+ (R02103, EC 1.17.1.4). Catalysed by xanthine dehydrogenase YagR molybdenum-binding subunit: ACG873_16600, ACG873_17740; xanthine dehydrogenase YagS FAD-binding subunit: ACG873_16595, ACG873_17745; xanthine dehydrogenase small subunit: xdhA (ACG873_19855); xanthine dehydrogenase large subunit: xdhB (ACG873_19850); xanthine dehydrogenase YagT iron-sulfur-binding subunit: ACG873_16590, ACG873_17750.
  5-Hydroxyisourate <=> 5-Hydroxy-2-oxo-4-ureido-2,5-dihydro-1H-imidazole-5-carboxylate. 5-Hydroxyisourate + H2O <=> 5-Hydroxy-2-oxo-4-ureido-2,5-dihydro-1H-imidazole-5-carboxylate (R06601, EC 3.5.2.17). Catalysed by 5-hydroxyisourate hydrolase: uraH (ACG873_19860).
  (S)-Allantoin <=> Allantoate. (S)-Allantoin + H2O <=> Allantoate (R02425, EC 3.5.2.5). Catalysed by allantoinase: puuE (ACG873_19865).
  Urea <=> HCO3- + Ammonia. Urea + 2 H2O <=> HCO3- + 2 Ammonia (R13420, EC 3.5.1.5). Catalysed by urease subunit alpha: ureC (ACG873_25275); urease subunit beta: ACG873_25290; urease subunit gamma: ACG873_25305.
  Ammonia <=> L-Glutamine. ATP + L-Glutamate + Ammonia <=> ADP + Orthophosphate + L-Glutamine (R00253, EC 6.3.1.2). Catalysed by glutamine synthetase: ACG873_09725, glnA (ACG873_09730), ACG873_10265, ACG873_19460, ACG873_19795, ACG873_30595.
  (S)-Ureidoglycine <=> (S)-Ureidoglycolate. (S)-Ureidoglycine + H2O <=> (S)-Ureidoglycolate + Ammonia (R05554, EC 3.5.3.26). Catalysed by (S)-ureidoglycine aminohydrolase: ACG873_19875.
  Acrylic acid <=> Propenoyl-CoA. Acetyl-CoA + Acrylic acid <=> Acetate + Propenoyl-CoA (R05509, EC 2.8.3.12). Catalysed by glutaconate CoA-transferase, subunit A: ACG873_28410; glutaconate CoA-transferase, subunit B: ACG873_28415.
  Acrylamide <=> Acrylonitrile. Acrylamide <=> Acrylonitrile + H2O (R05379, EC 4.2.1.84). Catalysed by nitrile hydratase subunit alpha: nthA (ACG873_15335); nitrile hydratase subunit beta: nthB (ACG873_15330).
  3'-Phosphoadenylyl sulfate <=> Adenylyl sulfate. 3'-Phosphoadenylyl sulfate + H2O <=> Adenylyl sulfate + Orthophosphate (R00508, EC 3.1.3.7). Catalysed by 3'(2'), 5'-bisphosphate nucleotidase: cysQ (ACG873_05545), cysQ (ACG873_31460).
  Sulfite <=> Sulfate. Sulfite + Quinone + H2O <=> Sulfate + Hydroquinone (R11487, EC 1.8.5.6). Catalysed by sulfite dehydrogenase (quinone) subunit SoeB: ACG873_14155; sulfite dehydrogenase (quinone) subunit SoeC: ACG873_14150.
  O-Succinyl-L-homoserine + Hydrogen sulfide <=> L-Homocysteine + Succinate (R01288, EC 2.5.1.48, 2.5.1.-). Catalysed by cystathionine gamma-synthase: ACG873_31330; O-succinylhomoserine sulfhydrylase: ACG873_29665.
  Methanethiol <=> Hydrogen sulfide. Methanethiol + Oxygen + H2O <=> Hydrogen sulfide + Formaldehyde + Hydrogen peroxide (R01851, EC 1.8.3.4). Catalysed by methanethiol oxidase: ACG873_17600.
  Anthranilate <=> Anthraniloyl-CoA. ATP + Anthranilate + CoA <=> AMP + Diphosphate + Anthraniloyl-CoA (R00982, EC 6.2.1.32). Catalysed by 2-aminobenzoate-CoA ligase: ACG873_07860.
  Anthraniloyl-CoA <=> 2-Amino-5-oxocyclohex-1-enecarbonyl-CoA. Anthraniloyl-CoA + Oxygen + 2 NADH + 2 H+ <=> 2-Amino-5-oxocyclohex-1-enecarbonyl-CoA + H2O + 2 NAD+ (R03998, EC 1.14.13.40). Catalysed by anthraniloyl-CoA monooxygenase: ACG873_07835.
  Anthraniloyl-CoA <=> 2-Amino-5-oxocyclohex-1-enecarbonyl-CoA. Anthraniloyl-CoA + Oxygen + 2 NADPH + 2 H+ <=> 2-Amino-5-oxocyclohex-1-enecarbonyl-CoA + H2O + 2 NADP+ (R03999, EC 1.14.13.40). Catalysed by anthraniloyl-CoA monooxygenase: ACG873_07835.
  Nitrogen <=> Ammonia. 16 ATP + Nitrogen + 8 Reduced ferredoxin + 8 H+ + 16 H2O <=> 16 Orthophosphate + 16 ADP + 8 Oxidized ferredoxin + 2 Ammonia + Hydrogen (R05185, EC 1.18.6.1). Catalysed by nitrogenase molybdenum-iron protein alpha chain: nifD; nitrogenase iron protein NifH: nifH; nitrogenase molybdenum-iron protein beta chain: nifK.
  Thiosulfate <=> Sulfite. Thiosulfate + Cyanide ion <=> Sulfite + Thiocyanate (R01931, EC 2.8.1.1). Catalysed by thiosulfate/3-mercaptopyruvate sulfurtransferase: sseA (ACG873_09085).
  Parapyruvate <=> Pyruvate. Parapyruvate <=> 2 Pyruvate (R00008, EC 4.1.3.17). Catalysed by 4-hydroxy-4-methyl-2-oxoglutarate aldolase: ACG873_25600.
  D-Glucose 1-phosphate <=> UDP-glucose. UTP + D-Glucose 1-phosphate <=> Diphosphate + UDP-glucose (R00289, EC 2.7.7.9). Catalysed by UTP--glucose-1-phosphate uridylyltransferase: ACG873_14730, galU (ACG873_19305).
  UDP-glucose <=> UDP-glucuronate. UDP-glucose + H2O + 2 NAD+ <=> UDP-glucuronate + 2 NADH + 2 H+ (R00286, EC 1.1.1.22). Catalysed by UDPglucose 6-dehydrogenase: ACG873_25915, ACG873_28950, ACG873_29055.
  4-Carboxy-4-hydroxy-2-oxoadipate <=> Pyruvate + Oxaloacetate. 4-Carboxy-4-hydroxy-2-oxoadipate <=> Oxaloacetate + Pyruvate (R00350, EC 4.1.3.17). Catalysed by 4-hydroxy-4-methyl-2-oxoglutarate aldolase: ACG873_25600.
  O-Phospho-L-serine <=> L-Serine. O-Phospho-L-serine + H2O <=> L-Serine + Orthophosphate (R00582, EC 3.1.3.3). Catalysed by phosphoserine phosphatase: serB (ACG873_15395).
  Ethanol <=> Acetaldehyde. Ethanol + NAD+ <=> Acetaldehyde + NADH + H+ (R00754, EC 1.1.1.1). Catalysed by alcohol dehydrogenase: ACG873_22605; S-(hydroxymethyl)glutathione dehydrogenase / alcohol dehydrogenase: ACG873_11560.
  D-Fructose 1-phosphate <=> Glycerone phosphate. D-Fructose 1-phosphate <=> Glycerone phosphate + D-Glyceraldehyde (R02568, EC 4.1.2.13). Catalysed by fructose-bisphosphate aldolase, class I: ACG873_21945; fructose-bisphosphate aldolase, class II: fba.
  alpha-D-Glucose <=> beta-D-Glucose (R01602, EC 5.1.3.3). Catalysed by aldose 1-epimerase: ACG873_14100.
  D-Glucono-1,5-lactone <=> D-Gluconic acid. D-Glucono-1,5-lactone + H2O <=> D-Gluconic acid (R01519, EC 3.1.1.17). Catalysed by gluconolactonase: ACG873_28465.
  beta-D-Glucose <=> beta-D-Glucose 6-phosphate. ATP + beta-D-Glucose <=> ADP + beta-D-Glucose 6-phosphate (R01600, EC 2.7.1.2). Catalysed by glucokinase: ACG873_24735.
  alpha-D-Glucose <=> alpha-D-Glucose 6-phosphate. ATP + alpha-D-Glucose <=> ADP + alpha-D-Glucose 6-phosphate (R01786, EC 2.7.1.2). Catalysed by glucokinase: ACG873_24735.
  D-Glucose 1-phosphate <=> alpha-D-Glucose 6-phosphate (R00959, EC 5.4.2.2). Catalysed by phosphoglucomutase: ACG873_05600; phosphomannomutase / phosphoglucomutase: ACG873_05645.
  myo-Inositol <=> 2,4,6/3,5-Pentahydroxycyclohexanone. myo-Inositol + NAD+ <=> 2,4,6/3,5-Pentahydroxycyclohexanone + NADH + H+ (R01183, EC 1.1.1.18). Catalysed by myo-inositol 2-dehydrogenase / D-chiro-inositol 1-dehydrogenase: ACG873_17000, iolG (ACG873_21130), ACG873_24460, ACG873_25425.
  2,4,6/3,5-Pentahydroxycyclohexanone <=> 3D-3,5/4-Trihydroxycyclohexane-1,2-dione. 2,4,6/3,5-Pentahydroxycyclohexanone <=> 3D-3,5/4-Trihydroxycyclohexane-1,2-dione + H2O (R02782, EC 4.2.1.44). Catalysed by inosose dehydratase: ACG873_17430, iolE (ACG873_26700).
  3D-3,5/4-Trihydroxycyclohexane-1,2-dione <=> 5-Deoxy-D-glucuronate. 3D-3,5/4-Trihydroxycyclohexane-1,2-dione + H2O <=> 5-Deoxy-D-glucuronate (R08603, EC 3.7.1.22). Catalysed by 3D-(3,5/4)-trihydroxycyclohexane-1,2-dione acylhydrolase (decyclizing): iolD (ACG873_26695).
  5-Deoxy-D-glucuronate <=> 2-Deoxy-5-keto-D-gluconic acid (R08503, EC 5.3.1.30). Catalysed by 5-deoxy-glucuronate isomerase: iolB (ACG873_26710).
  2-Deoxy-5-keto-D-gluconic acid <=> 2-Deoxy-5-keto-D-gluconic acid 6-phosphate. 2-Deoxy-5-keto-D-gluconic acid + ATP <=> 2-Deoxy-5-keto-D-gluconic acid 6-phosphate + ADP (R05661, EC 2.7.1.92). Catalysed by 5-dehydro-2-deoxygluconokinase: iolC (ACG873_26690).
  Benzoyl phosphate <=> Benzoate. Benzoyl phosphate + H2O <=> Benzoate + Orthophosphate (R01421, EC 3.6.1.7). Catalysed by acylphosphatase: ACG873_09675.
  D-Glucuronate <=> D-Fructuronate (R01482, EC 5.3.1.12). Catalysed by glucuronate isomerase: uxaC.
  Pyridoxine <=> Pyridoxal. Pyridoxine + NADP+ <=> Pyridoxal + NADPH + H+ (R01708, EC 1.1.1.65). Catalysed by pyridoxine 4-dehydrogenase: ACG873_21060.
  Pyridoxamine <=> Pyridoxal. Pyridoxamine + H2O + Oxygen <=> Pyridoxal + Ammonia + Hydrogen peroxide (R01710, EC 1.4.3.5). Catalysed by pyridoxamine 5'-phosphate oxidase: pdxH (ACG873_05135).
  Pyridoxine <=> Pyridoxal. Pyridoxine + Oxygen <=> Pyridoxal + Hydrogen peroxide (R01711, EC 1.4.3.5). Catalysed by pyridoxamine 5'-phosphate oxidase: pdxH.
  L-Homoserine <=> O-Phospho-L-homoserine. ATP + L-Homoserine <=> ADP + O-Phospho-L-homoserine (R01771, EC 2.7.1.39). Catalysed by homoserine kinase type II: ACG873_05395.
  O-Phospho-L-homoserine <=> L-Threonine. O-Phospho-L-homoserine + H2O <=> L-Threonine + Orthophosphate (R01466, EC 4.2.3.1). Catalysed by threonine synthase: thrC (ACG873_05435).
  L-Threonine <=> Glycine. L-Threonine <=> Glycine + Acetaldehyde (R00751, EC 4.1.2.48). Catalysed by threonine aldolase: ACG873_19340.
  L-Homoserine <=> L-Aspartate 4-semialdehyde. L-Homoserine + NAD+ <=> L-Aspartate 4-semialdehyde + NADH + H+ (R01773, EC 1.1.1.3). Catalysed by homoserine dehydrogenase: ACG873_10930.
  L-Homoserine <=> L-Aspartate 4-semialdehyde. L-Homoserine + NADP+ <=> L-Aspartate 4-semialdehyde + NADPH + H+ (R01775, EC 1.1.1.3). Catalysed by homoserine dehydrogenase: ACG873_10930.
  L-Homoserine <=> O-Succinyl-L-homoserine. Succinyl-CoA + L-Homoserine <=> CoA + O-Succinyl-L-homoserine (R01777, EC 2.3.1.46). Catalysed by homoserine O-acetyltransferase/O-succinyltransferase: ACG873_20905.
  L-Rhamnose <=> L-Rhamnulose (R02437, EC 5.3.1.14). Catalysed by L-rhamnose isomerase / sugar isomerase: rhaI (ACG873_04460).
  epsilon-Caprolactone <=> 6-Hydroxyhexanoic acid. epsilon-Caprolactone + H2O <=> 6-Hydroxyhexanoic acid (R03751, EC 3.1.1.17). Catalysed by gluconolactonase: ACG873_28465.
  N-Succinyl-LL-2,6-diaminoheptanedioate <=> LL-2,6-Diaminoheptanedioate. N-Succinyl-LL-2,6-diaminoheptanedioate + H2O <=> Succinate + LL-2,6-Diaminoheptanedioate (R02734, EC 3.5.1.18). Catalysed by succinyl-diaminopimelate desuccinylase: ACG873_14170, dapE (ACG873_28290).
  LL-2,6-Diaminoheptanedioate <=> meso-2,6-Diaminoheptanedioate (R02735, EC 5.1.1.7). Catalysed by diaminopimelate epimerase: dapF (ACG873_23730).
  L-Fuculose 1-phosphate <=> (S)-Lactaldehyde + Glycerone phosphate. L-Fuculose 1-phosphate <=> Glycerone phosphate + (S)-Lactaldehyde (R02262, EC 4.1.2.17). Catalysed by L-fuculose-phosphate aldolase: ACG873_00555.
  2-Carboxy-2,5-dihydro-5-oxofuran-2-acetate <=> 3-Carboxy-cis,cis-muconate (R03307, EC 5.5.1.2). Catalysed by 3-carboxy-cis,cis-muconate cycloisomerase: ACG873_28435.
  2-Carboxy-2,5-dihydro-5-oxofuran-2-acetate <=> 2-Oxo-2,3-dihydrofuran-5-acetate. 2-Carboxy-2,5-dihydro-5-oxofuran-2-acetate <=> 2-Oxo-2,3-dihydrofuran-5-acetate + CO2 (R03470, EC 4.1.1.44). Catalysed by 4-carboxymuconolactone decarboxylase: pcaC (ACG873_28450).
  3-Hydroxy-3-(4-methylpent-3-en-1-yl)glutaryl-CoA <=> 7-Methyl-3-oxo-6-octenoyl-CoA. 3-Hydroxy-3-(4-methylpent-3-en-1-yl)glutaryl-CoA <=> 7-Methyl-3-oxo-6-octenoyl-CoA + Acetate (R08090, EC 4.1.3.4). Catalysed by hydroxymethylglutaryl-CoA lyase: ACG873_04330.
  (2E)-5-Methylhexa-2,4-dienoyl-CoA <=> 3-Hydroxy-5-methylhex-4-enoyl-CoA. (2E)-5-Methylhexa-2,4-dienoyl-CoA + H2O <=> 3-Hydroxy-5-methylhex-4-enoyl-CoA (R08093, EC 4.2.1.17). Catalysed by enoyl-CoA hydratase: ACG873_28120; 3-hydroxyacyl-CoA dehydrogenase / enoyl-CoA hydratase / 3-hydroxybutyryl-CoA epimerase: ACG873_16870, ACG873_29530.
  3-Hydroxy-5-methylhex-4-enoyl-CoA <=> 5-Methyl-3-oxo-4-hexenoyl-CoA. 3-Hydroxy-5-methylhex-4-enoyl-CoA + NAD+ <=> 5-Methyl-3-oxo-4-hexenoyl-CoA + NADH + H+ (R08094, EC 1.1.1.35). Catalysed by 3-hydroxyacyl-CoA dehydrogenase / enoyl-CoA hydratase / 3-hydroxybutyryl-CoA epimerase: ACG873_16870, ACG873_29530.
  O-Phospho-L-serine <=> 3-Phosphonooxypyruvate. O-Phospho-L-serine + 2-Oxoglutarate <=> 3-Phosphonooxypyruvate + L-Glutamate (R04173, EC 2.6.1.52). Catalysed by phosphoserine aminotransferase: ACG873_22290.
  2,3,4,5-Tetrahydrodipicolinate <=> (2S,4S)-4-Hydroxy-2,3,4,5-tetrahydrodipicolinate. 2,3,4,5-Tetrahydrodipicolinate + NAD+ + H2O <=> (2S,4S)-4-Hydroxy-2,3,4,5-tetrahydrodipicolinate + NADH + H+ (R04198, EC 1.17.1.8). Catalysed by 4-hydroxy-tetrahydrodipicolinate reductase: dapB (ACG873_24745).
  2,3,4,5-Tetrahydrodipicolinate <=> (2S,4S)-4-Hydroxy-2,3,4,5-tetrahydrodipicolinate. 2,3,4,5-Tetrahydrodipicolinate + NADP+ + H2O <=> (2S,4S)-4-Hydroxy-2,3,4,5-tetrahydrodipicolinate + NADPH + H+ (R04199, EC 1.17.1.8). Catalysed by 4-hydroxy-tetrahydrodipicolinate reductase: dapB.
  Protoanemonin <=> cis-Acetylacrylate. Protoanemonin + H2O <=> cis-Acetylacrylate (R05510, EC 3.1.1.45). Catalysed by carboxymethylenebutenolidase: ACG873_15545.
  2,3,4,5-Tetrahydrodipicolinate <=> N-Succinyl-2-L-amino-6-oxoheptanedioate. Succinyl-CoA + 2,3,4,5-Tetrahydrodipicolinate + H2O <=> CoA + N-Succinyl-2-L-amino-6-oxoheptanedioate (R04365, EC 2.3.1.117). Catalysed by 2,3,4,5-tetrahydropyridine-2,6-dicarboxylate N-succinyltransferase: dapD (ACG873_28315).
  N-Succinyl-LL-2,6-diaminoheptanedioate <=> N-Succinyl-2-L-amino-6-oxoheptanedioate. N-Succinyl-LL-2,6-diaminoheptanedioate + 2-Oxoglutarate <=> N-Succinyl-2-L-amino-6-oxoheptanedioate + L-Glutamate (R04475, EC 2.6.1.17). Catalysed by acetylornithine/N-succinyldiaminopimelate aminotransferase: ACG873_29630.
  cis-4-Carboxymethylenebut-2-en-4-olide <=> 2-Maleylacetate. cis-4-Carboxymethylenebut-2-en-4-olide + H2O <=> 2-Maleylacetate (R03893, EC 3.1.1.45). Catalysed by carboxymethylenebutenolidase: ACG873_15545.
  3-Sulfocatechol <=> 2-Hydroxymuconate. 3-Sulfocatechol + Oxygen + H2O <=> 2-Hydroxymuconate + Sulfite (R07795, EC 1.13.11.2). Catalysed by catechol 2,3-dioxygenase: ACG873_11735.
  Chloroacetaldehyde <=> Chloroacetic acid. Chloroacetaldehyde + NAD+ + H2O <=> Chloroacetic acid + NADH + H+ (R05286, EC 1.2.1.3). Catalysed by aldehyde dehydrogenase (NAD+): ACG873_16120, ACG873_17180, ACG873_21075, ACG873_30570.
  Chloroacetic acid <=> Glycolate. Chloroacetic acid + H2O <=> Glycolate + Hydrochloric acid (R05287, EC 3.8.1.2, 3.8.1.3). Catalysed by 2-haloacid dehalogenase: ACG873_05755, ACG873_17255; haloacetate dehalogenase: ACG873_15365.
  trans-3-Chloro-2-propene-1-ol <=> trans-3-Chloroallyl aldehyde. trans-3-Chloro-2-propene-1-ol + NAD+ <=> trans-3-Chloroallyl aldehyde + NADH + H+ (R05233, EC 1.1.1.1). Catalysed by alcohol dehydrogenase: ACG873_22605; S-(hydroxymethyl)glutathione dehydrogenase / alcohol dehydrogenase: ACG873_11560.
  trans-3-Chloroallyl aldehyde <=> trans-3-Chloroacrylic acid. trans-3-Chloroallyl aldehyde + H2O <=> trans-3-Chloroacrylic acid + 2 H+ (R05237, EC 1.2.1.3). Catalysed by aldehyde dehydrogenase (NAD+): ACG873_16120, ACG873_17180, ACG873_21075, ACG873_30570.
  cis-3-Chloro-2-propene-1-ol <=> cis-3-Chloroallyl aldehyde. cis-3-Chloro-2-propene-1-ol + NAD+ <=> cis-3-Chloroallyl aldehyde + NADH + H+ (R05234, EC 1.1.1.1). Catalysed by alcohol dehydrogenase: ACG873_22605; S-(hydroxymethyl)glutathione dehydrogenase / alcohol dehydrogenase: ACG873_11560.
  cis-3-Chloroallyl aldehyde <=> cis-3-Chloroacrylic acid. cis-3-Chloroallyl aldehyde + H2O <=> cis-3-Chloroacrylic acid + 2 H+ (R05238, EC 1.2.1.3). Catalysed by aldehyde dehydrogenase (NAD+): ACG873_16120, ACG873_17180, ACG873_21075, ACG873_30570.
  3-Vinylcatechol <=> 2-Hydroxy-6-oxoocta-2,4,7-trienoate. 3-Vinylcatechol + Oxygen <=> 2-Hydroxy-6-oxoocta-2,4,7-trienoate (R05404, EC 1.13.11.2). Catalysed by catechol 2,3-dioxygenase: ACG873_11735.
  Phenylpropanoate <=> cis-3-(Carboxy-ethyl)-3,5-cyclo-hexadiene-1,2-diol. Phenylpropanoate + Oxygen + NADH + H+ <=> cis-3-(Carboxy-ethyl)-3,5-cyclo-hexadiene-1,2-diol + NAD+ (R06782, EC 1.14.12.19). Catalysed by 3-phenylpropionate/trans-cinnamate dioxygenase ferredoxin reductase component: ACG873_16475, ACG873_25590, ACG873_26760; 3-phenylpropionate/trans-cinnamate dioxygenase ferredoxin component: ACG873_16480.
  4-Chlorocatechol <=> 5-Chloro-2-hydroxymuconic semialdehyde. 4-Chlorocatechol + Oxygen <=> 5-Chloro-2-hydroxymuconic semialdehyde (R05406, EC 1.13.11.2). Catalysed by catechol 2,3-dioxygenase: ACG873_11735.
  cis-2-Chloro-4-carboxymethylenebut-2-en-1,4-olide <=> 2-Chloromaleylacetate. cis-2-Chloro-4-carboxymethylenebut-2-en-1,4-olide + H2O <=> 2-Chloromaleylacetate (R05511, EC 3.1.1.45). Catalysed by carboxymethylenebutenolidase: ACG873_15545.
  trans-4-Carboxymethylenebut-2-en-4-olide <=> 2-Maleylacetate. trans-4-Carboxymethylenebut-2-en-4-olide + H2O <=> 2-Maleylacetate (R06838, EC 3.1.1.45). Catalysed by carboxymethylenebutenolidase: ACG873_15545.
  D-Mannonate <=> 2-Dehydro-3-deoxy-D-gluconate. D-Mannonate <=> 2-Dehydro-3-deoxy-D-gluconate + H2O (R05606, EC 4.2.1.8). Catalysed by mannonate dehydratase: uxuA (ACG873_09235).
  Ferulate <=> Feruloyl-CoA. Ferulate + CoA + ATP <=> Feruloyl-CoA + Products of ATP breakdown (R05744, EC 6.2.1.34). Catalysed by trans-feruloyl-CoA synthase: ACG873_07945.
  2,5-Dichloro-carboxymethylenebut-2-en-4-olide <=> 2,5-Dichloro-4-oxohex-2-enedioate. 2,5-Dichloro-carboxymethylenebut-2-en-4-olide + H2O <=> 2,5-Dichloro-4-oxohex-2-enedioate (R06835, EC 3.1.1.45). Catalysed by carboxymethylenebutenolidase: ACG873_15545.
  1-Hydroxymethylnaphthalene <=> 1-Naphthaldehyde. 1-Hydroxymethylnaphthalene + NAD+ <=> 1-Naphthaldehyde + NADH + H+ (R06917, EC 1.1.1.1). Catalysed by alcohol dehydrogenase: ACG873_22605; S-(hydroxymethyl)glutathione dehydrogenase / alcohol dehydrogenase: ACG873_11560.
  (2-Naphthyl)methanol <=> 2-Naphthaldehyde. (2-Naphthyl)methanol + NAD+ <=> 2-Naphthaldehyde + NADH + H+ (R06927, EC 1.1.1.1). Catalysed by alcohol dehydrogenase: ACG873_22605; S-(hydroxymethyl)glutathione dehydrogenase / alcohol dehydrogenase: ACG873_11560.
  Phenylacetonitrile <=> 2-Phenylacetamide. Phenylacetonitrile + H2O <=> 2-Phenylacetamide (R07854, EC 4.2.1.84). Catalysed by nitrile hydratase subunit alpha: nthA; nitrile hydratase subunit beta: nthB.
  Bromoxynil <=> 3,5-Dibromo-4-hydroxybenzamide. Bromoxynil + H2O <=> 3,5-Dibromo-4-hydroxybenzamide (R07780, EC 4.2.1.84). Catalysed by nitrile hydratase subunit alpha: nthA; nitrile hydratase subunit beta: nthB.
  Benzonitrile <=> Benzamide. Benzonitrile + H2O <=> Benzamide (R05596, EC 4.2.1.84). Catalysed by nitrile hydratase subunit alpha: nthA; nitrile hydratase subunit beta: nthB.
  Trinitrotoluene <=> 4-Hydroxylamino-2,6-dinitrotoluene. Trinitrotoluene + 2 NADPH + 2 H+ <=> 4-Hydroxylamino-2,6-dinitrotoluene + 2 NADP+ + H2O (R08014, EC 1.-.-.-). Catalysed by N-ethylmaleimide reductase: ACG873_25795.
  2,4-Diamino-6-nitrotoluene <=> 2,4-Diamino-6-hydroxylaminotoluene (R08034, EC 1.12.99.6). Catalysed by hydrogenase large subunit: ACG873_31090; hydrogenase small subunit: ACG873_31085.
  Trinitrotoluene <=> 4-Hydroxylamino-2,6-dinitrotoluene. Trinitrotoluene + 2 NADH + 2 H+ <=> 4-Hydroxylamino-2,6-dinitrotoluene + 2 NAD+ + H2O (R08017, EC 1.-.-.-). Catalysed by N-ethylmaleimide reductase: ACG873_25795.
  Trinitrotoluene <=> 2-Hydroxylamino-4,6-dinitrotoluene. Trinitrotoluene + 2 NADH + 2 H+ <=> 2-Hydroxylamino-4,6-dinitrotoluene + 2 NAD+ + H2O (R08042, EC 1.-.-.-). Catalysed by N-ethylmaleimide reductase: ACG873_25795.
  Links (R)-(+)-Citronellal and Citronellate. (R)-(+)-Citronellal + NAD+ + H2O <=> Citronellate + NADH + H+ (R08087, EC 1.2.1.-). Catalysed by citronellol/citronellal dehydrogenase: ACG873_17475.
  Links (S)-(-)-Citronellal and Citronellate. (S)-(-)-Citronellal + NAD+ + H2O <=> Citronellate + NADH + H+ (R08096, EC 1.2.1.-). Catalysed by citronellol/citronellal dehydrogenase: ACG873_17475.
  5-Fluoromuconolactone <=> 2-Maleylacetate. 5-Fluoromuconolactone + H2O <=> 2-Maleylacetate + Hydrofluoric acid (R08120, EC 3.1.1.45). Catalysed by carboxymethylenebutenolidase: ACG873_15545.
  4-Fluoromuconolactone <=> 2-Maleylacetate. 4-Fluoromuconolactone + H2O <=> 2-Maleylacetate + Hydrofluoric acid (R08121, EC 3.1.1.45). Catalysed by carboxymethylenebutenolidase: ACG873_15545.
  L-Fucose <=> L-Fucono-1,5-lactone. L-Fucose + NAD+ <=> L-Fucono-1,5-lactone + NADH + H+ (R08926, EC 1.1.1.122). Catalysed by D-threo-aldose 1-dehydrogenase: ACG873_23230, ACG873_23490.
  L-Fuconate <=> 2-Dehydro-3-deoxy-L-fuconate. L-Fuconate <=> 2-Dehydro-3-deoxy-L-fuconate + H2O (R03688, EC 4.2.1.68). Catalysed by L-fuconate dehydratase: ACG873_04425.
  2-Dehydro-3-deoxy-L-fuconate <=> 2,4-Diketo-3-deoxy-L-fuconate. 2-Dehydro-3-deoxy-L-fuconate + NAD+ <=> 2,4-Diketo-3-deoxy-L-fuconate + NADH + H+ (R10690, EC 1.1.1.434). Catalysed by 2-dehydro-3-deoxy-L-fuconate 4-dehydrogenase: ACG873_04420, ACG873_24980.
  2,3,5-Trichlorodienelactone <=> 2,3,5-Trichloromaleylacetate. 2,3,5-Trichlorodienelactone + H2O <=> 2,3,5-Trichloromaleylacetate (R09136, EC 3.1.1.45). Catalysed by carboxymethylenebutenolidase: ACG873_15545.
  3-Chloro-2-methyldienelactone <=> 3-Chloro-2-methylmaleylacetate. 3-Chloro-2-methyldienelactone + H2O <=> 3-Chloro-2-methylmaleylacetate (R09220, EC 3.1.1.45). Catalysed by carboxymethylenebutenolidase: ACG873_15545.
  2-Chloro-5-methyl-cis-dienelactone <=> 2-Chloro-5-methylmaleylacetate. 2-Chloro-5-methyl-cis-dienelactone + H2O <=> 2-Chloro-5-methylmaleylacetate (R09222, EC 3.1.1.45). Catalysed by carboxymethylenebutenolidase: ACG873_15545.
  1D-chiro-Inositol <=> 1-Keto-D-chiro-inositol. 1D-chiro-Inositol + NAD+ <=> 1-Keto-D-chiro-inositol + NADH + H+ (R09951, EC 1.1.1.369). Catalysed by myo-inositol 2-dehydrogenase / D-chiro-inositol 1-dehydrogenase: ACG873_17000, iolG, ACG873_24460, ACG873_25425.
  1-Keto-D-chiro-inositol <=> 2,4,6/3,5-Pentahydroxycyclohexanone (R09952, EC 5.3.99.11). Catalysed by 2-keto-myo-inositol isomerase: ACG873_21125, ACG873_31390.
  Links beta-Citronellol and (R)-(+)-Citronellal. beta-Citronellol + NAD+ <=> (R)-(+)-Citronellal + NADH + H+ (R10125, EC 1.1.1.-). Catalysed by citronellol/citronellal dehydrogenase: ACG873_17475.
  Links (-)-Citronellol and (S)-(-)-Citronellal. (-)-Citronellol + NAD+ <=> (S)-(-)-Citronellal + NADH + H+ (R10126, EC 1.1.1.-). Catalysed by citronellol/citronellal dehydrogenase: ACG873_17475.
  Methanesulfonic acid <=> Sulfite. Methanesulfonic acid + Reduced FMN + Oxygen <=> FMN + Sulfite + H2O + Formaldehyde (R10206, EC 1.14.14.34, 1.14.14.5). Catalysed by alkanesulfonate monooxygenase: ACG873_16085.
  4-Nitrobenzoate <=> 4-Hydroxylaminobenzoate. 4-Nitrobenzoate + 2 NADPH + 2 H+ <=> 4-Hydroxylaminobenzoate + 2 NADP+ + H2O (R13557, EC 1.7.1.-). Catalysed by 4-nitrobenzoate reductase: ACG873_14565.

Other genes on the map:
  ACG873_18715: CaiB/BaiF CoA transferase family protein [K01796; EC 5.1.99.4]
  kduI (ACG873_09200): (GenBank) 5-dehydro-4-deoxy-D-glucuronate isomerase [K01815; EC 5.3.1.17]
  kduI (ACG873_24430): (GenBank) 5-dehydro-4-deoxy-D-glucuronate isomerase [K01815; EC 5.3.1.17]
  ACG873_21070: RbsD/FucU family protein [K02431; EC 5.1.3.29]
  ACG873_11950: 2Fe-2S iron-sulfur cluster-binding protein [K04755]
  ACG873_25585: 2Fe-2S iron-sulfur cluster-binding protein [K04755]
  ACG873_09190: cupin domain-containing protein [K26933; EC 4.2.99.25]

This pathway is Microbial metabolism in diverse environments - Mesorhizobium sp. AaZ16.
KEGG pathway meaa01120

Modules complete in this genome:
  Pentose phosphate pathway (Pentose phosphate cycle) (M00004)
  Pentose phosphate pathway, oxidative phase, glucose-6P => ribulose-5P (M00006)
  Pentose phosphate pathway, non-oxidative phase, fructose-6P => ribose-5P (M00007)
  Assimilatory nitrate reduction, nitrate => ammonia (M00531)
  Reductive pentose phosphate cycle (Calvin cycle) (M00165)
  CAM (Crassulacean acid metabolism), light (M00169)
  Nitrogen fixation, nitrogen => ammonia (M00175)
  Ectoine degradation, ectoine => aspartate (M00919)
